KBase model GCF_001483845.1: genome-scale metabolic model of Campylobacter coli

The model has 860 reactions, 819 metabolites and 488 genes. Metabolites by compartment: cytosol 756, extracellular space 63.
The model file names no subsystems; reactions are grouped by the subsystem or pathway that their identifiers have in BiGG, VMH, KEGG or MetaCyc, so a group may be only a fragment of its pathway.

Subsystems (reactions, genes):
- Reactions with no subsystem: 190, 155
- Exchange and demand reactions: 65, 0
- Glycerophospholipid metabolism: 58, 10
- Transport: 49, 26
- Purine metabolism: 30, 25
- Fatty acid biosynthesis: 29, 9
- Pyrimidine metabolism: 27, 21
- Porphyrin and chlorophyll metabolism: 22, 10
- Phenylalanine, tyrosine and tryptophan biosynthesis: 19, 16
- Arginine and proline metabolism: 18, 14
- Lipopolysaccharide biosynthesis: 18, 11
- Folate biosynthesis: 15, 10
- Glycolysis / Gluconeogenesis: 14, 15
- Glycine, serine and threonine metabolism: 14, 17
- Terpenoid backbone biosynthesis: 12, 6
- Cysteine and methionine metabolism: 11, 8
- Pantothenate and CoA biosynthesis: 11, 8
- Alanine, aspartate and glutamate metabolism: 11, 11
- Ubiquinone and other terpenoid-quinone biosynthesis: 11, 3
- Histidine metabolism: 10, 8
- Lipopolysaccharide Biosynthesis / Recycling: 10, 0
- Oxidative Phosphorylation: 9, 12
- Riboflavin metabolism: 9, 6
- Amino sugar and nucleotide sugar metabolism: 9, 9
- Lysine biosynthesis: 9, 6
- Transport, Inner Membrane: 9, 14
- Citrate cycle (TCA cycle): 8, 7
- Valine, leucine and isoleucine biosynthesis: 8, 6
- Propanoate metabolism: 8, 7
- Nicotinate and nicotinamide metabolism: 8, 5
- Peptidoglycan biosynthesis: 7, 4
- One carbon pool by folate: 7, 4
- Vitamin B6 metabolism: 6, 5
- Inorganic Ion Transport and Metabolism: 6, 10
- Pyruvate metabolism: 5, 4
- Thiamine metabolism: 5, 4
- Streptomycin biosynthesis: 5, 2
- Pentose phosphate pathway: 5, 5
- Glyoxylate and dicarboxylate metabolism: 5, 4
- Cofactor and Prosthetic Group Biosynthesis: 4, 6
- Transport, extracellular: 4, 3
- Carbon fixation in photosynthetic organisms: 3, 2
- Valine, leucine and isoleucine degradation: 3, 1
- Citric Acid Cycle: 3, 3
- D-Glutamine and D-glutamate metabolism: 3, 3
- Biotin metabolism: 3, 3
- Lysine degradation: 2, 1
- Cysteine Metabolism: 2, 4
- Phenylalanine metabolism: 2, 3
- Lipid A-core biosynthesis (E. coli K-12): 2, 2
- Taurine and hypotaurine metabolism: 2, 2
- Methane metabolism: 2, 2
- Pentose and glucuronate interconversions: 2, 2
- superpathway of chorismate metabolism: 2, 1
- Nitrogen metabolism: 2, 2
- Fructose and mannose metabolism: 2, 2
- Glutathione metabolism: 2, 2
- D-Alanine metabolism: 2, 1
- Ascorbate and aldarate metabolism: 2, 1
- beta-Alanine metabolism: 2, 2
- Glycerolipid metabolism: 2, 1
- S-adenosyl-L-methionine cycle I: 1, 1
- superpathway of (Kdo)2-lipid A biosynthesis: 1, 1
- (aminomethyl)phosphonate degradation: 1, 1
- Transport, Vacuolar: 1, 0
- Purine and Pyrimidine Biosynthesis: 1, 1
- superpathway of phospholipid biosynthesis I (bacteria): 1, 2
- Peptidoglycan Metabolism: 1, 1
- Aminobenzoate degradation: 1, 2
- 1,3-propanediol biosynthesis (engineered): 1, 1
- superoxide radicals degradation: 1, 1
- TCA cycle VII (acetate-producers): 1, 1
- Galactose metabolism: 1, 2
- Oxidoreduction of electron transfer metabolites: 1, 13
- rubber biosynthesis: 1, 1
- ATP biosynthesis: 1, 5
- aerobic respiration I (cytochrome c): 1, 2
- Selenocompound metabolism: 1, 1
- Central Metabolism: 1, 4
- Carbon fixation pathways in prokaryotes: 1, 2
- Channel-type facilitator: 1, 2
- Styrene degradation: 1, 2
- Nucleotide Metabolism: 1, 1
- arsenic detoxification (mammals): 1, 1
- superpathway of histidine, purine, and pyrimidine biosynthesis: 1, 1
- Tryptophan metabolism: 1, 2
- Benzoate degradation: 1, 1
- Teichoic acid biosynthesis: 1, 0
- Lipids: 1, 0
- Valine, leucine, and isoleucine metabolism: 1, 0
- L-isoleucine degradation I: 1, 0
- L-lysine biosynthesis I: 1, 0
- Fatty acid synthesis: 1, 0
- L-leucine degradation I: 1, 0
- long-chain fatty acid activation: 1, 0
- Toluene degradation: 1, 0

Biomass reaction GramNegativeBiomass auto biomass: 35.5403 H2O + 40.1102 ATP + 0.00309647 NAD + 0.00309647 NADP + 0.00309647 CoA + 0.00309647 FAD + 0.00309647 Pyridoxal phosphate + 0.00309647 S-Adenosyl-L-methionine + 0.219088 L-Glutamate + 0.00309647 Heme + 0.00309647 Mn2+ + 0.50987 Glycine + 0.00309647 Zn2+ + 0.427934 L-Alanine + 0.135407 GTP + 0.285438 L-Lysine + 0.200831 L-Aspartate + 0.00309647 GSH + 0.00309647 Sulfate + 0.246697 L-Arginine + 0.0841036 CTP + 0.219088 L-Glutamine + 0.179456 L-Serine + 0.00309647 TPP + 0.00309647 Cu2+ + 0.127801 L-Methionine + 0.0908319 UTP + 0.00309647 Ca2+ + 0.0472019 L-Tryptophan + 0.154519 L-Phenylalanine + 0.120677 L-Tyrosine + 0.0761465 L-Cysteine + 0.00309647 Tetrahydrofolate + 0.00309647 Cl- + 0.375389 L-Leucine + 0.0222091 dATP + 0.00309647 Putrescine + 0.0792636 L-Histidine + 0.184355 L-Proline + 0.200831 L-Asparagine + 0.00309647 Co2+ + 0.352233 L-Valine + 0.211073 L-Threonine + 0.00309647 Calomide + 0.00309647 10-Formyltetrahydrofolate + 0.00309647 K+ + 0.00309647 Riboflavin + 0.00983866 dGTP + 0.00309647 Mg + 0.00309647 Spermidine + 0.241799 L-Isoleucine + 0.00309647 5-Methyltetrahydrofolate + 0.00983866 dCTP + 0.0222091 TTP + 0.00309647 Siroheme + 0.0250106 Bactoprenyl diphosphate + 0.00309647 Fe2+ + 0.00309647 fe3 + 0.00309647 ACP + 0.00309647 2-Demethylmenaquinone 8 + 0.0250106 core oligosaccharide lipid A + 0.00309647 Menaquinone 8 + 0.010648 phosphatidylethanolamine dioctadecanoyl + 0.010648 Phosphatidylglycerol dioctadecanoyl + 0.00309647 Ubiquinone-8 + 0.0250106 Peptidoglycan polymer (n subunits) + 0.010648 Diisoheptadecanoylphosphatidylethanolamine + 0.010648 Dianteisoheptadecanoylphosphatidylethanolamine + 0.010648 Diisoheptadecanoylphosphatidylglycerol + 0.010648 Dianteisoheptadecanoylphosphatidylglycerol + 0.010648 Stearoylcardiolipin (B. subtilis) + 0.010648 Isoheptadecanoylcardiolipin (B. subtilis) + 0.010648 Anteisoheptadecanoylcardiolipin (B. subtilis) + Protein biosynthesis + DNA replication + RNA transcription => 40 ADP + 39.9969 Phosphate + 0.484614 PPi + 40 H+ + 0.00309647 Dimethylbenzimidazole + 0.00309647 Cobinamide + Biomass + 0.00309647 apo-ACP + 0.0250106 Peptidoglycan polymer (n-1 subunits)